2775506928_genes (wtscott31/megasphaera-mjr8396c-gem): 1,2-dichloroethane degradation
Organism: an organism or community that the file does not name
3 reactions and 2 genes.

- H2O + NADP + Acetaldehyde → 2 H+ + NADPH + Acetate in the cytosol. Acetaldehyde:NADP+ oxidoreductase (EC 1.2.1.4), encoded by 2776383028 or 2776383276. KEGG R00711; MetaNetX MNXR95750.
- H2O + NADP + 6-Oxohexanoate ⇌ 2 H+ + NADPH + Adipate in the cytosol. 6-Oxohexanoate:NADP oxidoreductase (EC 1.2.1.4), encoded by 2776383028 or 2776383276. KEGG R05099; MetaNetX MNXR109317.
- H2O + NAD + 2-Chloroethanal ⇌ 2 H+ + NADH + Chloroacetic acid in the cytosol. Chloroacetaldehyde:NAD+ oxidoreductase (EC 1.2.1.3), encoded by 2776383028 or 2776383276. KEGG R05286; MetaNetX MNXR109457.

Genes: 2776383028, 2776383276